One subsystem of 592026.3 (emmamglass/ProbioticsAndWomensHealth), a genome-scale metabolic model of Catonella morbi ATCC 51271: 11 reactions and 8 genes.
The model file names no subsystems; reactions are grouped by the subsystem or pathway that their identifiers have in BiGG, VMH, KEGG or MetaCyc, so a group may be only a fragment of its pathway.
Gene identifiers with a prefix, such as mdv:C5Q96_00430, appear to be sequence matches in KEGG and can belong to other species.

1. L-arogenate:2-oxoglutarate aminotransferase, EC 2.6.1.57, 2.6.1.78
   Pretyrosine + Oxaloacetate <=> Prephenate + L-Aspartate  (cytosol)
   Genes: mdv:C5Q96_00430

2. Prephenate Dehydratase, EC 4.2.1.51, 4.2.1.91
   H+ + Prephenate => H2O + CO2 + Phenylpyruvate  (cytosol)
   Genes: ipo:Ilyop_1568 or mpri:MP3633_1170 or pgb:H744_1c1050

3. L-Arogenate hydro-lyase (decarboxylating), EC 4.2.1.51, 4.2.1.91
   H+ + Pretyrosine => H2O + CO2 + L-Phenylalanine  (cytosol)
   Genes: ipo:Ilyop_1568 or mpri:MP3633_1170 or pgb:H744_1c1050

4. (1S,2R)-1-C-(Indol-3-Yl)Glycerol 3-Phosphate D-Glyceraldehyde-3-Phosphate-Lyase, EC 4.1.2.8, 4.2.1.20
   Indoleglycerol phosphate <=> indol + Glyceraldehyde3-phosphate  (cytosol)
   Genes: adc:FOC79_07740

5. L-Serine hydro-lyase (adding indoleglycerol-phosphate), EC 4.2.1.122, 4.2.1.20
   L-Serine + indol => L-Tryptophan + H2O  (cytosol)
   Genes: adc:FOC79_07740

6. ANS, EC 4.1.3.27
   Chorismate + L-Glutamine => Pyruvate + L-Glutamate + H+ + Anthranilate  (cytosol)
   Genes: bba:Bd0234

7. ANPRT, EC 2.4.2.18
   Anthranilate + PRPP => PPi + H+ + N-5-phosphoribosyl-anthranilate  (cytosol)
   Genes: daa:AKL17_1428

8. Pra Isomerase, EC 5.3.1.24
   N-5-phosphoribosyl-anthranilate <=> 1-(2-carboxyphenylamino)-1-deoxyribulose 5-phosphate  (cytosol)
   Genes: lack:FLP15_07515

9. Chorismate Pyruvate-Lyase (Amino-Accepting; Anthranilate-Forming), EC 4.1.3.27
   NH3 + Chorismate => H2O + Pyruvate + H+ + Anthranilate  (cytosol)
   Genes: bba:Bd0234

10. Phosphoenolpyruvate:D-Erythrose-4-Phosphate C-(1-Carboxyvinyl)Transferase (Phosphate Hydrolysing, 2-Carboxy-2-Oxoethyl-Forming), EC 2.5.1.54, 4.1.2.15
   H2O + Phosphoenolpyruvate + D-Erythrose4-phosphate => DAHP + Phosphate  (cytosol)

11. 2-Dehydro-3-Deoxy-D-Arabino-Heptonate 7-Phosphate Phosphate-Lyase (Cyclyzing), EC 4.2.3.4
   DAHP => 5-Dehydroquinate + Phosphate  (cytosol)

Genes: mdv:C5Q96_00430, lack:FLP15_07515, ipo:Ilyop_1568, mpri:MP3633_1170, pgb:H744_1c1050, daa:AKL17_1428, adc:FOC79_07740, bba:Bd0234

Subsystem: Phenylalanine, tyrosine and tryptophan biosynthesis